Pathway: Methane metabolism - Lysobacter sp. FW306-1B-D06B
KEGG pathway lyf00680
Organism: Lysobacter sp. FW306-1B-D06B (Prokaryotes > Bacteria > other Gammaproteobacteria > Lysobacter)
The steps and any description are KEGG's general ones. This genome's genes are matched to them by orthology.
Only part of this genome's gene assignments is listed here.
Class: Metabolism > Energy metabolism

## Reactions
- Acetate <=> Acetyl-CoA. ATP + Acetate + CoA <=> AMP + Diphosphate + Acetyl-CoA (R00235, EC 6.2.1.1). Catalysed by acetyl-CoA synthetase: acs (AAFF32_04185).
